Gut microbiome atlas model msp_0697: Alanine, aspartate and glutamate metabolism
Organism: Clostridium sp. CAG:221 (metagenomic species pangenome msp_0697)
17 reactions.
The model file names no subsystems; reactions are grouped by the subsystem or pathway that their identifiers have in BiGG, VMH, KEGG or MetaCyc, so a group may be only a fragment of its pathway.

1. L-Glutamate:NADP+ oxidoreductase (deaminating), EC 1.4.1.3, 1.4.1.4
   NADPH + NH3 + 2-Oxoglutarate + H+ -> H2O + NADP + L-Glutamate  (cytosol)

2. L-Glutamate:ammonia ligase (ADP-forming), EC 6.3.1.2
   ATP + NH3 + L-Glutamate -> ADP + Phosphate + L-Glutamine + H+  (cytosol)

3. L-Glutamate:NADP+ oxidoreductase (transaminating), EC 1.4.1.13
   NADPH + 2-Oxoglutarate + L-Glutamine + H+ -> NADP + 2 L-Glutamate  (cytosol)

4. L-Aspartate:2-oxoglutarate aminotransferase, EC 2.6.1.1
   2-Oxoglutarate + L-Aspartate <-> L-Glutamate + Oxaloacetate  (cytosol)

5. 4-Aminobutanoate:2-oxoglutarate aminotransferase, EC 2.6.1.19
   2-Oxoglutarate + GABA <-> L-Glutamate + 4-Oxobutanoate  (cytosol)

6. L-Glutamine amidohydrolase, EC 3.5.1.2, 3.5.1.38, 6.3.5.5
   H2O + L-Glutamine -> NH3 + L-Glutamate  (cytosol)

7. L-aspartate:L-glutamine amido-ligase (AMP-forming), EC 6.3.5.4
   H2O + ATP + L-Aspartate + L-Glutamine -> PPi + AMP + L-Glutamate + L-Asparagine  (cytosol)

8. L-Asparagine amidohydrolase, EC 3.5.1.1, 3.5.1.38
   H2O + L-Asparagine -> NH3 + L-Aspartate  (cytosol)

9. L-Aspartic acid:oxygen oxidoreductase (deaminating), EC 1.4.3.2, 1.4.3.16
   H2O + O2 + L-Aspartate -> NH3 + H2O2 + Oxaloacetate  (cytosol)

10. L-Aspartate 4-carboxy-lyase, EC 4.1.1.12
   L-Aspartate + H+ -> CO2 + L-Alanine  (cytosol)

11. L-Alanine:glyoxylate aminotransferase, EC 2.6.1.44
   L-Alanine + Glyoxalate <-> Pyruvate + Glycine  (cytosol)

12. L-Alanine:NAD+ oxidoreductase (deaminating), EC 1.4.1.1
   NADH + NH3 + Pyruvate + H+ -> H2O + NAD + L-Alanine  (cytosol)

13. L-Aspartate:ammonia ligase (AMP-forming), EC 6.3.1.1
   ATP + NH3 + L-Aspartate -> PPi + AMP + L-Asparagine  (cytosol)

14. L-Aspartate ammonia-lyase, EC 3.5.1.38, 4.3.1.1
   L-Aspartate -> NH3 + Fumarate  (cytosol)

15. L-Citrulline:L-aspartate ligase (AMP-forming), EC 6.3.4.5
   ATP + L-Aspartate + Citrulline <-> PPi + AMP + L-Argininosuccinate  (cytosol)

16. N-(L-Argininosuccinate) arginie-lyase, EC 4.3.2.1
   L-Argininosuccinate -> L-Arginine + Fumarate  (cytosol)

17. L-Glutamine:D-fructose-6-phosphate aminotransferase (hexose, EC 2.6.1.16
   L-Glutamine + D-fructose-6-phosphate -> L-Glutamate + D-Glucosamine phosphate  (cytosol)